Lysine metabolism in Acinetobacter baumannii Naval 21
Subsystem of AGORA2 Acinetobacter baumannii Naval 21, a genome-scale metabolic model of Acinetobacter baumannii Naval 21, version 2.01. It holds 11 reactions and 18 genes.

reaction | equation | compartment | EC | gene rule | PMID
4-hydroxy-tetrahydrodipicolinate synthase | L-Aspartate 4-semialdehyde + Pyruvate <-> 4-hydroxy-tetrahydrodipicolinate + H2O + H+ | cytosol | - | 903923.3.1144.peg or 903923.3.2219.peg or 903923.3.3329.peg | -
4-hydroxy-tetrahydrodipicolinate reductase | 4-hydroxy-tetrahydrodipicolinate + H+ + NADH <-> H2O + NAD+ + 2,3,4,5-Tetrahydrodipicolinate | cytosol | - | 903923.3.1167.peg | -
L,L-diaminopimelate aminotransferase | LL-2,6-Diaminoheptanedioate + 2-Oxoglutarate <-> L-glutamate + H2O + H+ + 2,3,4,5-Tetrahydrodipicolinate | cytosol | 2.6.1.83 | 903923.3.3568.peg or 903923.3.3576.peg | -
Acetyl-L,L-diaminopimelate aminotransferase | 2-Oxoglutarate + N6-Acetyl-LL-2,6-diaminoheptanedioate <-> N Acetyl L 2 amino 6 oxopimelate + L-glutamate | cytosol | 2.6.1.- | 903923.3.2085.peg or 903923.3.226.peg or 903923.3.502.peg | -
succinyldiaminopimelate transaminase | 2-Oxoglutarate + N-Succinyl-LL-2,6-diaminoheptanedioate <-> L-glutamate + N-Succinyl-2-L-amino-6-oxoheptanedioate | cytosol | 2.6.1.17 | 903923.3.3653_9.peg | -
tetrahydrodipicolinate succinylase | H2O + Succinyl-CoA + 2,3,4,5-Tetrahydrodipicolinate -> CoA + N-Succinyl-2-L-amino-6-oxoheptanedioate | cytosol | 2.3.1.117 | 903923.3.209.peg | -
N-acetyl-L,L-diaminopimelate deacetylase | H2O + N6-Acetyl-LL-2,6-diaminoheptanedioate <-> LL-2,6-Diaminoheptanedioate + Acetate | cytosol | 3.5.1.47 | 903923.3.271_17.peg | -
diaminopimelate epimerase | LL-2,6-Diaminoheptanedioate <-> meso-2,6-Diaminoheptanedioate | cytosol | 5.1.1.7 | ACINNAV21_RS06050 | -
diaminopimelate decarboxylase | meso-2,6-Diaminoheptanedioate + H+ -> CO2 + L-lysine | cytosol | 4.1.1.20 | 903923.3.2833_22.peg or 903923.3.3284_22.peg or 903923.3.396_21.peg | -
Lysine 2,3-aminomutase (EC 5.4.3.2) | L-lysine <-> (3S)-3,6-Diaminohexanoate | cytosol | 5.4.3.2 | ACINNAV21_RS04815 | -
succinyl-diaminopimelate desuccinylase | H2O + N-Succinyl-LL-2,6-diaminoheptanedioate -> LL-2,6-Diaminoheptanedioate + Succinate | cytosol | 3.5.1.18 | 903923.3.50.peg | -